# De Novo Triacylglycerol Biosynthesis TG(18:1(11Z)/20:3(5Z,8Z,11Z)/20:4(5Z,8Z,11Z,14Z)) (SMP0086226, PW087245)

Organism: Caenorhabditis elegans
Category: Metabolic

## Steps
1. NADH + Dihydroxyacetone phosphate + Hydrogen Ion => NAD + Glycerol 3-phosphate; catalysed by Glycerol-3-phosphate dehydrogenase [NAD(+)], cytoplasmic (gpdh-2)
2. Glycerol 3-phosphate + cis-Vaccenoyl-CoA => Coenzyme A + LPA(18:1(11Z)/0:0); catalysed by Probable glycerol-3-phosphate acyltransferase, mitochondrial (acl-6)
3. Transport: LPA(18:1(11Z)/0:0) [Mitochondrial Outer Membrane] => LPA(18:1(11Z)/0:0) [Endoplasmic Reticulum Membrane]
4. Meadoyl-CoA + LPA(18:1(11Z)/0:0) => Coenzyme A + PA(18:1(11Z)/20:3(5Z,8Z,11Z)); catalysed by Putative 1-acyl-sn-glycerol-3-phosphate acyltransferase acl-1 (acl-1)
5. Water + PA(18:1(11Z)/20:3(5Z,8Z,11Z)) => DG(18:1(11Z)/20:3(5Z,8Z,11Z)/0:0) + Phosphate; catalysed by LiPIN (Mammalian lipodystrophy associated) homolog (lpin-1)
6. Arachidonyl-CoA + DG(18:1(11Z)/20:3(5Z,8Z,11Z)/0:0) => Coenzyme A + TG(18:1(11Z)/20:3(5Z,8Z,11Z)/20:4(5Z,8Z,11Z,14Z)); catalysed by O-acyltransferase (mboa-2)

## Linked pathways
Glycolysis via Dihydroxyacetone phosphate

## Proteins
Probable glycerol-3-phosphate dehydrogenase 2 (gpdh-2, P34517); O-acyltransferase (mboa-2, Q9NCE1); LiPIN (Mammalian lipodystrophy associated) homolog (lpin-1, Q9XXT5); Putative 1-acyl-sn-glycerol-3-phosphate acyltransferase acl-1 (acl-1, Q93841); Probable glycerol-3-phosphate acyltransferase, mitochondrial (acl-6, Q22949)

## Metabolites
Arachidonyl-CoA; Coenzyme A; DG(18:1(11Z)/20:3(5Z,8Z,11Z)/0:0); Dihydroxyacetone phosphate; Glycerol 3-phosphate; Hydrogen Ion; LPA(18:1(11Z)/0:0); Meadoyl-CoA; NAD; NADH; PA(18:1(11Z)/20:3(5Z,8Z,11Z)); Phosphate; TG(18:1(11Z)/20:3(5Z,8Z,11Z)/20:4(5Z,8Z,11Z,14Z)); Water; cis-Vaccenoyl-CoA

## Summary
A triglyceride (TG, triacylglycerol, TAG, or triacylglyceride) is an ester derived from glycerol and three fatty acids. Triglycerides are the main constituents of body fat in humans and other animals, as well as vegetable fat (Wikipedia). De novo biosynthesis of triglycerides is also known as the phosphatidic acid pathway. All membrane-localized enzymes are coloured dark green in the image. First, dihydroxyacetone phosphate (or glycerone phosphate) from glycolysis is used by the cytoplasmic enzyme glycerol-3-phosphate dehydrogenase [NAD(+)] to synthesize sn-glycerol 3-phosphate. Second, the mitochondrial outer membrane enzyme glycerol-3-phosphate acyltransferase esterifies an acyl-group to the sn-1 position of sn-glycerol 3-phosphate to form 1-acyl-sn-glycerol 3-phosphate (lysophosphatidic acid or LPA). The next three steps are localized to the endoplasmic reticulum membrane. The enzyme 1-acyl-sn-glycerol-3-phosphate acyltransferase converts LPA into phosphatidic acid (1,2-diacyl-sn-glycerol 3-phosphate) by esterifying an acyl-group to the sn-2 position of the glycerol backbone. Next, phosphatidate phosphatase catalyzes the conversion of phosphatidic acid into diacylglycerol. Last, the enzyme diacylglycerol O-acyltransferase synthesizes triacylglycerol from diacylglycerol and a fatty acyl-CoA.